Cell Envelope Biosynthesis in an organism or community that the file does not name
Subsystem of E. coli iJR904 (bioasp/meneco-pp), a genome-scale metabolic model of an organism or community that the file does not name. It holds 119 reactions.
The model file names no subsystems; reactions are grouped by the subsystem or pathway that their identifiers have in BiGG, VMH, KEGG or MetaCyc, so a group may be only a fragment of its pathway.

reaction | equation | compartment | EC | gene rule | PMID
3-hydroxyacyl-[acyl-carrier-protein] dehydratase (n-C12:0) | (R)-3-Hydroxydodecanoyl-[acyl-carrier protein] → Trans-Dodec-2-enoyl-[acyl-carrier protein] + H2O | cytosol | 2.3.1.-, 2.3.1.85, 2.3.1.86 | - | -
Enoyl-[acyl-carrier-protein] reductase (NADH) (n-C12:0) | H+ + NADH + Trans-Dodec-2-enoyl-[acyl-carrier protein] → Dodecanoyl-ACP (n-C12:0ACP) + NAD+ | cytosol | 2.3.1.- | - | -
Fatty-acyl-ACP hydrolase | Dodecanoyl-ACP (n-C12:0ACP) + H2O → Dodecanoate (n-C12:0) + H+ + ACP | cytosol | 3.1.2.21 | - | -
Acyl-[acyl-carrier-protein] synthetase (n-C14:0) | ACP + ATP C10H12N5O13P3 + Tetradecanoate (n-C14:0) → Diphosphate + Myristoyl-ACP (n-C14:0ACP) + AMP C10H12N5O7P | cytosol | 6.2.1.20 | - | -
3-oxoacyl-[acyl-carrier-protein] synthase (n-C16:0) | H+ + Malonyl-[acyl-carrier protein] + Myristoyl-ACP (n-C14:0ACP) → CO2 + ACP + 3-Oxohexadecanoyl-[acyl-carrier protein] | cytosol | 2.3.1.86 | - | -
3-oxoacyl-[acyl-carrier-protein] reductase (n-C16:0) | 3-Oxohexadecanoyl-[acyl-carrier protein] + H+ + NADPH ⇌ R-3-hydroxypalmitoyl-[acyl-carrier protein] + NADP+ | cytosol | 1.1.1.100, 2.3.1.-, 2.3.1.85 | - | -
3-hydroxyacyl-[acyl-carrier-protein] dehydratase (n-C16:0) | R-3-hydroxypalmitoyl-[acyl-carrier protein] → H2O + Trans-Hexadec-2-enoyl-[acyl-carrier protein] | cytosol | 2.3.1.-, 2.3.1.85, 2.3.1.86 | - | -
Enoyl-[acyl-carrier-protein] reductase (NADPH) (n-C16:0) | H+ + NADPH + Trans-Hexadec-2-enoyl-[acyl-carrier protein] → NADP+ + Palmitoyl-ACP (n-C16:0ACP) | cytosol | 1.3.1.10 | - | -
3-oxoacyl-[acyl-carrier-protein] synthase (n-C18:0) | H+ + Malonyl-[acyl-carrier protein] + Palmitoyl-ACP (n-C16:0ACP) → CO2 + 3-Oxooctadecanoyl-[acyl-carrier protein] + ACP | cytosol | 2.3.1.41 | - | -
3-oxoacyl-[acyl-carrier-protein] reductase (n-C18:0) | 3-Oxooctadecanoyl-[acyl-carrier protein] + H+ + NADPH ⇌ (R)-3-Hydroxyoctadecanoyl-[acyl-carrier protein] + NADP+ | cytosol | 1.1.1.100 | - | -
Acyl-[acyl-carrier-protein] synthetase  (n-C14:1) | ACP + ATP C10H12N5O13P3 + Tetradecenoate (n-C14:1) → Cis-tetradec-7-enoyl-[acyl-carrier protein] (n-C14:1) + Diphosphate + AMP C10H12N5O7P | cytosol | 6.2.1.20 | - | -
3-oxoacyl-[acyl-carrier-protein] synthase (n-C16:1) | H+ + Malonyl-[acyl-carrier protein] + Cis-tetradec-7-enoyl-[acyl-carrier protein] (n-C14:1) → CO2 + 3-oxo-cis-palm-9-eoyl-[acyl-carrier protein] + ACP | cytosol | 2.3.1.41 | - | -
3-oxoacyl-[acyl-carrier-protein] reductase (n-C16:1) | 3-oxo-cis-palm-9-eoyl-[acyl-carrier protein] + H+ + NADPH → NADP+ + (R)-3-hydroxy-cis-palm-9-eoyl-[acyl-carrier protein] | cytosol | 1.1.1.100 | - | -
Acyl-[acyl-carrier-protein] synthetase  (n-C16:0) | ACP + ATP C10H12N5O13P3 + Hexadecanoate (n-C16:0) → Palmitoyl-ACP (n-C16:0ACP) + Diphosphate + AMP C10H12N5O7P | cytosol | 6.2.1.20 | - | -
Fatty-acyl-ACP hydrolase | H2O + Palmitoyl-ACP (n-C16:0ACP) → H+ + Hexadecanoate (n-C16:0) + ACP | cytosol | 3.1.2.14 | - | -
Acyl-[acyl-carrier-protein] synthetase  (n-C18:1) | ACP + ATP C10H12N5O13P3 + Octadecenoate (n-C18:1) → Cis-octadec-11-enoyl-[acyl-carrier protein] (n-C18:1) + Diphosphate + AMP C10H12N5O7P | cytosol | - | - | -
Acyl-[acyl-carrier-protein] synthetase  (n-C18:0) | ACP + ATP C10H12N5O13P3 + Octadecanoate (n-C18:0) → Diphosphate + AMP C10H12N5O7P + Octadecanoyl-ACP (n-C18:0ACP) | cytosol | 6.2.1.20 | - | -
Acyl-[acyl-carrier-protein] synthetase  (n-C12:0) | ACP + ATP C10H12N5O13P3 + Dodecanoate (n-C12:0) → Dodecanoyl-ACP (n-C12:0ACP) + Diphosphate + AMP C10H12N5O7P | cytosol | 6.2.1. | - | -
Acyl-[acyl-carrier-protein] synthetase  (n-C10:0) | ACP + ATP C10H12N5O13P3 + Decanoate (n-C10:0) → Decanoyl-ACP (n-C10:0ACP) + Diphosphate + AMP C10H12N5O7P | cytosol | 6.2.1.20 | - | -
3-oxoacyl-[acyl-carrier-protein] synthase (n-C12:0) | Decanoyl-ACP (n-C10:0ACP) + H+ + Malonyl-[acyl-carrier protein] → CO2 + ACP + 3-Oxododecanoyl-[acyl-carrier protein] | cytosol | 2.3.1.86 | - | -
Acyl-[acyl-carrier-protein] synthetase  (n-C8:0) | ACP + ATP C10H12N5O13P3 + Octanoate (n-C8:0) → Octanoyl-ACP (n-C8:0ACP) + Diphosphate + AMP C10H12N5O7P | cytosol | 6.2.1. | - | -
3-oxoacyl-[acyl-carrier-protein] synthase (n-C10:0) | H+ + Malonyl-[acyl-carrier protein] + Octanoyl-ACP (n-C8:0ACP) → CO2 + ACP + 3-Oxodecanoyl-[acyl-carrier protein] | cytosol | 2.3.1.86 | - | -
3-oxoacyl-[acyl-carrier-protein] reductase (n-C10:0) | 3-Oxodecanoyl-[acyl-carrier protein] + H+ + NADPH ⇌ NADP+ + (R)-3-Hydroxydecanoyl-[acyl-carrier protein] | cytosol | 1.1.1.100, 2.3.1.-, 2.3.1.85 | - | -
Fatty-acyl-ACP hydrolase | Decanoyl-ACP (n-C10:0ACP) + H2O → H+ + ACP + Decanoate (n-C10:0) | cytosol | 3.1.2.21 | - | -
Fatty-acyl-ACP hydrolase | H2O + Cis-tetradec-7-enoyl-[acyl-carrier protein] (n-C14:1) → H+ + ACP + Tetradecenoate (n-C14:1) | cytosol | 3.1.2.14 | - | -
Fatty-acyl-ACP hydrolase | H2O + Myristoyl-ACP (n-C14:0ACP) → H+ + Tetradecanoate (n-C14:0) + ACP | cytosol | 3.1.2.14 | - | -
Enoyl-[acyl-carrier-protein] reductase (NADPH) (n-C12:0) | H+ + NADPH + Trans-Dodec-2-enoyl-[acyl-carrier protein] → NADP+ + Dodecanoyl-ACP (n-C12:0ACP) | cytosol | 2.3.1.86 | - | -
3-oxoacyl-[acyl-carrier-protein] reductase (n-C14:0) | 3-Oxotetradecanoyl-[acyl-carrier protein] + H+ + NADPH ⇌ (R)-3-Hydroxytetradecanoyl-[acyl-carrier protein] + NADP+ | cytosol | 1.1.1.100, 2.3.1.-, 2.3.1.85 | - | -
3-hydroxyacyl-[acyl-carrier-protein] dehydratase (n-C14:0) | (R)-3-Hydroxytetradecanoyl-[acyl-carrier protein] → Trans-Tetradec-2-enoyl-[acyl-carrier protein] + H2O | cytosol | 2.3.1.-, 2.3.1.85, 2.3.1.86 | - | -
Enoyl-[acyl-carrier-protein] reductase (NADH) (n-C14:0) | H+ + NADH + Trans-Tetradec-2-enoyl-[acyl-carrier protein] → NAD+ + Myristoyl-ACP (n-C14:0ACP) | cytosol | 2.3.1.- | - | -
Enoyl-[acyl-carrier-protein] reductase (NADPH) (n-C14:0) | H+ + NADPH + Trans-Tetradec-2-enoyl-[acyl-carrier protein] → NADP+ + Myristoyl-ACP (n-C14:0ACP) | cytosol | 2.3.1.86 | - | -
3-oxoacyl-[acyl-carrier-protein] reductase (n-C4:0) | Acetoacetyl-ACP + H+ + NADPH ⇌ NADP+ + (3R)-3-Hydroxyacyl-[acyl-carrier protein] | cytosol | 1.1.1.100 | - | -
3-hydroxyacyl-[acyl-carrier-protein] dehydratase (n-C4:0) | (3R)-3-Hydroxyacyl-[acyl-carrier protein] → H2O + But-2-enoyl-[acyl-carrier protein] | cytosol | 4.2.1.58 | - | -
Enoyl-[acyl-carrier-protein] reductase (NADH) (n-C4:0) | But-2-enoyl-[acyl-carrier protein] + H+ + NADH → Butyryl-ACP (n-C4:0ACP) + NAD+ | cytosol | 2.3.1.- | - | -
Enoyl-[acyl-carrier-protein] reductase (NADPH) (n-C4:0) | But-2-enoyl-[acyl-carrier protein] + H+ + NADPH → NADP+ + Butyryl-ACP (n-C4:0ACP) | cytosol | 2.3.1.86 | - | -
3-oxoacyl-[acyl-carrier-protein] reductase (n-C6:0) | 3-Oxohexanoyl-[acyl-carrier protein] + H+ + NADPH ⇌ NADP+ + (R)-3-Hydroxyhexanoyl-[acyl-carrier protein] | cytosol | 1.1.1.100, 2.3.1.-, 2.3.1.85 | - | -
3-hydroxyacyl-[acyl-carrier-protein] dehydratase (n-C6:0) | (R)-3-Hydroxyhexanoyl-[acyl-carrier protein] → Trans-Hex-2-enoyl-[acyl-carrier protein] + H2O | cytosol | 2.3.1.-, 2.3.1.85, 2.3.1.86 | - | -
Enoyl-[acyl-carrier-protein] reductase (NADH) (n-C6:0) | H+ + NADH + Trans-Hex-2-enoyl-[acyl-carrier protein] → NAD+ + Hexanoyl-ACP (n-C6:0ACP) | cytosol | 2.3.1.- | - | -
3-oxoacyl-[acyl-carrier-protein] synthase (n-C8:0) | H+ + Hexanoyl-ACP (n-C6:0ACP) + Malonyl-[acyl-carrier protein] → CO2 + ACP + 3-Oxooctanoyl-[acyl-carrier protein] | cytosol | 2.3.1.86 | - | -
3-oxoacyl-[acyl-carrier-protein] reductase (n-C8:0) | 3-Oxooctanoyl-[acyl-carrier protein] + H+ + NADPH ⇌ NADP+ + (R)-3-Hydroxyoctanoyl-[acyl-carrier protein] | cytosol | 1.1.1.100, 2.3.1.-, 2.3.1.85 | - | -
3-hydroxyacyl-[acyl-carrier-protein] dehydratase (n-C8:0) | (R)-3-Hydroxyoctanoyl-[acyl-carrier protein] → H2O + Trans-Oct-2-enoyl-[acyl-carrier protein] | cytosol | 2.3.1.-, 2.3.1.85, 2.3.1.86 | - | -
Enoyl-[acyl-carrier-protein] reductase (NADH) (n-C8:0) | H+ + NADH + Trans-Oct-2-enoyl-[acyl-carrier protein] → Octanoyl-ACP (n-C8:0ACP) + NAD+ | cytosol | 2.3.1.- | - | -
Enoyl-[acyl-carrier-protein] reductase (NADPH) (n-C8:0) | H+ + NADPH + Trans-Oct-2-enoyl-[acyl-carrier protein] → NADP+ + Octanoyl-ACP (n-C8:0ACP) | cytosol | 2.3.1.86 | - | -
Enoyl-[acyl-carrier-protein] reductase (NADPH) (n-C6:0) | H+ + NADPH + Trans-Hex-2-enoyl-[acyl-carrier protein] → NADP+ + Hexanoyl-ACP (n-C6:0ACP) | cytosol | 2.3.1.86 | - | -
D-alanine-D-alanine ligase (reversible) | 2 ala-D + ATP C10H12N5O13P3 ⇌ ADP C10H12N5O10P2 + H+ + D-Alanyl-D-alanine + Phosphate | cytosol | 6.3.2.4 | - | -
UDP-N-acetylmuramoyl-L-alanyl-D-glutamyl-meso-2,6-diaminopimeloyl-D-alanyl-D-alanine synthetase | D-Alanyl-D-alanine + ATP C10H12N5O13P3 + UDP-N-acetylmuramoyl-L-alanyl-D-gamma-glutamyl-meso-2,6-diaminopimelate → ADP C10H12N5O10P2 + H+ + Phosphate + UDP-N-acetylmuramoyl-L-alanyl-D-glutamyl-meso-2,6-diaminopimeloyl-D-alanyl-D-alanine | cytosol | 6.3.2.10 | - | -
Phospho-N-acetylmuramoyl-pentapeptide-transferase (meso-2,6-diaminopimelate) | Undecaprenyl phosphate + UDP-N-acetylmuramoyl-L-alanyl-D-glutamyl-meso-2,6-diaminopimeloyl-D-alanyl-D-alanine → Undecaprenyl-diphospho-N-acetylmuramoyl-L-alanyl-D-glutamyl-meso-2,6-diaminopimeloyl-D-alanyl-D-alanine + UMP C9H11N2O9P | cytosol | 2.7.8.13 | - | -
UDP-N-acetylglucosamine-N-acetylmuramyl-(pentapeptide)pyrophosphoryl-undecaprenol N-acetylglucosamine transferase | UDP-N-acetyl-D-glucosamine + Undecaprenyl-diphospho-N-acetylmuramoyl-L-alanyl-D-glutamyl-meso-2,6-diaminopimeloyl-D-alanyl-D-alanine → H+ + Undecaprenyl-diphospho-N-acetylmuramoyl-(N-acetylglucosamine)-L-ala-D-glu-meso-2,6-diaminopimeloyl-D-ala-D-ala + UDP C9H11N2O12P2 | cytosol | 2.4.1.227 | - | -
Enoyl-[acyl-carrier-protein] reductase (NADPH) (n-C10:0) | H+ + NADPH + Trans-Dec-2-enoyl-[acyl-carrier protein] → NADP+ + Decanoyl-ACP (n-C10:0ACP) | cytosol | 2.3.1.86 | - | -
Enoyl-[acyl-carrier-protein] reductase (NADH) (n-C16:1) | H+ + NADH + Trans-3-cis-9-palmitoleoyl-[acyl-carrier protein] → Cis-hexadec-9-enoyl-[acyl-carrier protein] (n-C16:1) + NAD+ | cytosol | 1.3.1.9 | - | -
3-oxoacyl-[acyl-carrier-protein] synthase (n-C18:1) | H+ + Cis-hexadec-9-enoyl-[acyl-carrier protein] (n-C16:1) + Malonyl-[acyl-carrier protein] → CO2 + 3-oxo-cis-vacc-11-enoyl-[acyl-carrier protein] + ACP | cytosol | 2.3.1.179 | - | -
3-oxoacyl-[acyl-carrier-protein] reductase (n-C18:1) | 3-oxo-cis-vacc-11-enoyl-[acyl-carrier protein] + H+ + NADPH → NADP+ + (R)-3-hydroxy-cis-vacc-11-enoyl-[acyl-carrier protein] | cytosol | 1.1.1.100 | - | -
3-hydroxyacyl-[acyl-carrier-protein] dehydratase (n-C18:1) | (R)-3-hydroxy-cis-vacc-11-enoyl-[acyl-carrier protein] → H2O + Trans-3-cis-11-vacceoyl-[acyl-carrier protein] | cytosol | 4.2.1.61 | - | -
Enoyl-[acyl-carrier-protein] reductase (NADH) (n-C18:1) | H+ + NADH + Trans-3-cis-11-vacceoyl-[acyl-carrier protein] → Cis-octadec-11-enoyl-[acyl-carrier protein] (n-C18:1) + NAD+ | cytosol | 1.3.1.9 | - | -
Enoyl-[acyl-carrier-protein] reductase (NADPH) (n-C18:1) | H+ + NADPH + Trans-3-cis-11-vacceoyl-[acyl-carrier protein] → Cis-octadec-11-enoyl-[acyl-carrier protein] (n-C18:1) + NADP+ | cytosol | 1.3.1.10 | - | -
Fatty-acyl-ACP hydrolase | H2O + Cis-hexadec-9-enoyl-[acyl-carrier protein] (n-C16:1) → H+ + Hexadecenoate (n-C16:1) + ACP | cytosol | 3.1.2.14 | - | -
Enoyl-[acyl-carrier-protein] reductase (NADPH) (n-C16:1) | H+ + NADPH + Trans-3-cis-9-palmitoleoyl-[acyl-carrier protein] → NADP+ + Cis-hexadec-9-enoyl-[acyl-carrier protein] (n-C16:1) | cytosol | 1.3.1.10 | - | -
Enoyl-[acyl-carrier-protein] reductase (NADH) (n-C18:0) | H+ + NADH + Trans-octadec-2-enoyl-[acyl-carrier protein] → NAD+ + Octadecanoyl-ACP (n-C18:0ACP) | cytosol | 1.3.1.9 | - | -
Enoyl-[acyl-carrier-protein] reductase (NADPH) (n-C18:0) | H+ + NADPH + Trans-octadec-2-enoyl-[acyl-carrier protein] → NADP+ + Octadecanoyl-ACP (n-C18:0ACP) | cytosol | 1.3.1.10 | - | -
Ethanolamine ammonia-lyase | Ethanolamine → Ammonium + Acetaldehyde | cytosol | 4.3.1.7 | - | -
Fatty-acid-CoA thioesterase (hexanoate) | H2O + Hexanoyl-CoA (n-C6:0CoA) → Hexanoate (n-C6:0) + H+ + CoA | cytosol | - | - | -
Fatty-acid-CoA ligase (decanoate transport via vectoral Co-A coupling) | ATP C10H12N5O13P3 [cytosol] + CoA [cytosol] + Decanoate (n-C10:0) [periplasm] + H+ [periplasm] → H+ [cytosol] + Decanoyl-CoA (n-C10:0CoA) [cytosol] + Diphosphate [cytosol] + AMP C10H12N5O7P [cytosol] | several | - | - | -
Fatty-acid-CoA thioesterase (decanoate) | Decanoyl-CoA (n-C10:0CoA) + H2O → H+ + CoA + Decanoate (n-C10:0) | cytosol | 3.1.2.2 | - | -
Fatty-acid-CoA ligase (dodecanoate transport via vectoral Co-A coupling) | ATP C10H12N5O13P3 [cytosol] + CoA [cytosol] + Dodecanoate (n-C12:0) [periplasm] + H+ [periplasm] → H+ [cytosol] + Diphosphate [cytosol] + AMP C10H12N5O7P [cytosol] + Dodecanoyl-CoA (n-C12:0CoA) [cytosol] | several | - | - | -
Fatty-acid-CoA thioesterase (dodecanoate) | Dodecanoyl-CoA (n-C12:0CoA) + H2O → Dodecanoate (n-C12:0) + H+ + CoA | cytosol | 3.1.2.2 | - | -
Fatty-acid-CoA ligase (tetradecanoate transport via vectoral Co-A coupling) | ATP C10H12N5O13P3 [cytosol] + CoA [cytosol] + H+ [periplasm] + Tetradecanoate (n-C14:0) [periplasm] → H+ [cytosol] + Tetradecanoyl-CoA (n-C14:0CoA) [cytosol] + Diphosphate [cytosol] + AMP C10H12N5O7P [cytosol] | several | - | - | -
Fatty-acid-CoA thioesterase (tetradecanoate) | H2O + Tetradecanoyl-CoA (n-C14:0CoA) → H+ + Tetradecanoate (n-C14:0) + CoA | cytosol | 3.1.2.2 | - | -
Fatty-acid-CoA ligase (tetradecenoate transport via vectoral Co-A coupling) | ATP C10H12N5O13P3 [cytosol] + CoA [cytosol] + H+ [periplasm] + Tetradecenoate (n-C14:1) [periplasm] → Tetradecenoyl-CoA (n-C14:1CoA) [cytosol] + H+ [cytosol] + Diphosphate [cytosol] + AMP C10H12N5O7P [cytosol] | several | - | - | -
Fatty-acid-CoA thioesterase (tetradecenoate) | H2O + Tetradecenoyl-CoA (n-C14:1CoA) → H+ + Tetradecenoate (n-C14:1) + CoA | cytosol | - | - | -
Fatty-acid-CoA ligase (hexadecanoate transport via vectoral Co-A coupling) | ATP C10H12N5O13P3 [cytosol] + CoA [cytosol] + H+ [periplasm] + Hexadecanoate (n-C16:0) [periplasm] → H+ [cytosol] + Palmitoyl-CoA (n-C16:0CoA) [cytosol] + Diphosphate [cytosol] + AMP C10H12N5O7P [cytosol] | several | - | - | -
Fatty-acid-CoA thioesterase (hexadecanoate) | H2O + Palmitoyl-CoA (n-C16:0CoA) → H+ + Hexadecanoate (n-C16:0) + CoA | cytosol | 3.1.2.2, 3.1.2.22 | - | -
Fatty-acid-CoA ligase (hexadecenoate transport via vectoral Co-A coupling) | ATP C10H12N5O13P3 [cytosol] + CoA [cytosol] + H+ [periplasm] + Hexadecenoate (n-C16:1) [periplasm] → H+ [cytosol] + Hexadecenoyl-CoA (n-C16:1CoA) [cytosol] + Diphosphate [cytosol] + AMP C10H12N5O7P [cytosol] | several | - | - | -
Fatty-acid-CoA thioesterase (hexadecenoate) | H2O + Hexadecenoyl-CoA (n-C16:1CoA) → H+ + Hexadecenoate (n-C16:1) + CoA | cytosol | - | - | -
Fatty-acid-CoA ligase (octadecanoate transport via vectoral Co-A coupling) | ATP C10H12N5O13P3 [cytosol] + CoA [cytosol] + H+ [periplasm] + Octadecanoate (n-C18:0) [periplasm] → Stearoyl-CoA (n-C18:0CoA) [cytosol] + H+ [cytosol] + Diphosphate [cytosol] + AMP C10H12N5O7P [cytosol] | several | - | - | -
Fatty-acid-CoA thioesterase (octadecanoate) | H2O + Stearoyl-CoA (n-C18:0CoA) → H+ + Octadecanoate (n-C18:0) + CoA | cytosol | 3.1.2.2 | - | -
Fatty-acid-CoA ligase (octadecenoate transport via vectoral Co-A coupling) | ATP C10H12N5O13P3 [cytosol] + CoA [cytosol] + H+ [periplasm] + Octadecenoate (n-C18:1) [periplasm] → H+ [cytosol] + Octadecenoyl-CoA (n-C18:1CoA) [cytosol] + Diphosphate [cytosol] + AMP C10H12N5O7P [cytosol] | several | - | - | -
Fatty-acid-CoA thioesterase (octadecenoate) | H2O + Octadecenoyl-CoA (n-C18:1CoA) → H+ + Octadecenoate (n-C18:1) + CoA | cytosol | - | - | -
Fatty-acid-CoA ligase (octanoate transport via vectoral Co-A coupling) | ATP C10H12N5O13P3 [cytosol] + CoA [cytosol] + H+ [periplasm] + Octanoate (n-C8:0) [periplasm] → Octanoyl-CoA (n-C8:0CoA) [cytosol] + H+ [cytosol] + Diphosphate [cytosol] + AMP C10H12N5O7P [cytosol] | several | - | - | -
Fatty-acid-CoA thioesterase (octanoate) | H2O + Octanoyl-CoA (n-C8:0CoA) → H+ + Octanoate (n-C8:0) + CoA | cytosol | - | - | -
Glucosamine-1-phosphate N-acetyltransferase | Acetyl-CoA + D-Glucosamine 1-phosphate → H+ + N-Acetyl-D-glucosamine 1-phosphate + CoA | cytosol | 2.3.1.157, 2.3.1.4 | - | -
UDP-N-acetylglucosamine diphosphorylase | N-Acetyl-D-glucosamine 1-phosphate + H+ + UTP C9H11N2O15P3 → UDP-N-acetyl-D-glucosamine + Diphosphate | cytosol | 2.7.7.23 | - | -
UDP-N-acetylglucosamine:undecaprenylphosphate N-acetylglucosamine -1-phosphate transferase | UDP-N-acetyl-D-glucosamine + Undecaprenyl phosphate → Undecaprenyl diphospho N-acetyl-glucosamine + UMP C9H11N2O9P | cytosol | - | - | -
UDP-N-acetyl-D-mannosaminuronic acid transferase | UDP-N-acetyl-D-mannosaminouronate + Undecaprenyl diphospho N-acetyl-glucosamine → H+ + Undecaprenyl-diphospho-N-acetylglucosamine-N-acetylmannosaminuronate + UDP C9H11N2O12P2 | cytosol | 2.4.1.180 | - | -
DTDP-N-4-acetamido-4,6-dideoxy-D-galactose transferase | DTDP-4-acetamido-4,6-dideoxy-D-galactose + Undecaprenyl-diphospho-N-acetylglucosamine-N-acetylmannosaminuronate → H+ + DTDP C10H13N2O11P2 + Undecaprenyl-diphospho N-acetylglucosamine-N-acetylmannosaminuronate-N-acetamido-4,6-dideoxy-D-galactose | cytosol | 2.4.1.325 | - | -
UDP-N-acetylglucosamine 2-epimerase | UDP-N-acetyl-D-glucosamine ⇌ UDP-N-acetyl-D-mannosamine | cytosol | 5.1.3.14 | - | -
UDP-N-acetyl-D-mannosamine oxidoreductase | H2O + 2 NAD+ + UDP-N-acetyl-D-mannosamine → 3 H+ + UDP-N-acetyl-D-mannosaminouronate + 2 NADH | cytosol | 1.1.1.336 | - | -
UDP-N-acetylglucosamine 1-carboxyvinyltransferase | Phosphoenolpyruvate + UDP-N-acetyl-D-glucosamine → UDP-N-acetyl-3-O-(1-carboxyvinyl)-D-glucosamine + Phosphate | cytosol | 2.5.1.7 | - | -
Glucose-1-phosphate thymidylyltransferase | DTTP C10H13N2O14P3 + D-Glucose 1-phosphate + H+ → DTDPglucose + Diphosphate | cytosol | 2.7.7.24 | - | -
DTDPglucose 4,6-dehydratase | DTDPglucose → H2O + DTDP-4-dehydro-6-deoxy-D-glucose | cytosol | 4.2.1.46 | - | -
DTDP-4-amino-4,6-dideoxy-D-glucose transaminase | DTDP-4-dehydro-6-deoxy-D-glucose + glu-L → 2-Oxoglutarate + DTDP-4-amino-4,6-dideoxy-D-galactose | cytosol | 2.6.1.59 | - | -
DTDP-4-dehydrorhamnose 3,5-epimerase | DTDP-4-dehydro-6-deoxy-D-glucose → DTDP-4-dehydro-6-deoxy-L-mannose | cytosol | 5.1.3.13 | - | -
DTDP-4-dehydrorhamnose reductase | DTDP-4-dehydro-6-deoxy-L-mannose + H+ + NADPH → NADP+ + DTDP-L-rhamnose | cytosol | 1.1.1.133 | - | -
UTP-glucose-1-phosphate uridylyltransferase (irreversible) | D-Glucose 1-phosphate + H+ + UTP C9H11N2O15P3 → UDPglucose + Diphosphate | cytosol | 2.7.7.64, 2.7.7.9 | - | -
UDPglucose 6-dehydrogenase | H2O + 2 NAD+ + UDPglucose → 3 H+ + UDP-D-glucuronate + 2 NADH | cytosol | 1.1.1.22 | - | -
Glutamine-fructose-6-phosphate transaminase | D-Fructose 6-phosphate + gln-L → glu-L + D-Glucosamine 6-phosphate | cytosol | 2.6.1.16 | - | -
Phosphoglucosamine mutase | D-Glucosamine 1-phosphate ⇌ D-Glucosamine 6-phosphate | cytosol | 5.4.2.10 | - | -
Glutamate racemase | glu-D ⇌ glu-L | cytosol | 5.1.1.3 | - | -
Myo-inositol 1-phosphatase | H2O + mi1p-D → Myo-Inositol + Phosphate | cytosol | 3.1.3.25 | - | -
Trans-2-decenoyl-ACP isomerase | Trans-Dec-2-enoyl-[acyl-carrier protein] ⇌ Cis-dec-3-enoyl-[acyl-carrier protein] (n-C10:1) | cytosol | - | - | -
3-oxoacyl-[acyl-carrier-protein] synthase (n-C12:1) | Cis-dec-3-enoyl-[acyl-carrier protein] (n-C10:1) + H+ + Malonyl-[acyl-carrier protein] → CO2 + ACP + 3-oxo-cis-dodec-5-enoyl-[acyl-carrier protein] | cytosol | 2.3.1.41 | - | -
3-oxoacyl-[acyl-carrier-protein] reductase (n-C12:1) | 3-oxo-cis-dodec-5-enoyl-[acyl-carrier protein] + H+ + NADPH → NADP+ + (R)-3-hydroxy-cis-dodec-5-enoyl-[acyl-carrier protein] | cytosol | 1.1.1.100 | - | -
3-hydroxyacyl-[acyl-carrier-protein] dehydratase (n-C12:1) | (R)-3-hydroxy-cis-dodec-5-enoyl-[acyl-carrier protein] → Trans-3-cis-5-dodecenoyl-[acyl-carrier protein] + H2O | cytosol | 4.2.1.61 | - | -
Enoyl-[acyl-carrier-protein] reductase (NADH) (n-C12:1) | H+ + NADH + Trans-3-cis-5-dodecenoyl-[acyl-carrier protein] → Cis-dodec-5-enoyl-[acyl-carrier protein] (n-C12:1) + NAD+ | cytosol | 1.3.1.9 | - | -
3-oxoacyl-[acyl-carrier-protein] synthase (n-C14:1) | Cis-dodec-5-enoyl-[acyl-carrier protein] (n-C12:1) + H+ + Malonyl-[acyl-carrier protein] → CO2 + 3-oxo-cis-myristol-7-eoyl-[acyl-carrier protein] + ACP | cytosol | 2.3.1.41 | - | -
3-oxoacyl-[acyl-carrier-protein] reductase (n-C14:1) | 3-oxo-cis-myristol-7-eoyl-[acyl-carrier protein] + H+ + NADPH → NADP+ + (R)-3-hydroxy-cis-myristol-7-eoyl-[acyl-carrier protein] | cytosol | 1.1.1.100 | - | -
3-hydroxyacyl-[acyl-carrier-protein] dehydratase (n-C14:1) | (R)-3-hydroxy-cis-myristol-7-eoyl-[acyl-carrier protein] → H2O + Trans-3-cis-7-myristoleoyl-[acyl-carrier protein] | cytosol | 4.2.1.61 | - | -
Enoyl-[acyl-carrier-protein] reductase (NADH) (n-C14:1) | H+ + NADH + Trans-3-cis-7-myristoleoyl-[acyl-carrier protein] → Cis-tetradec-7-enoyl-[acyl-carrier protein] (n-C14:1) + NAD+ | cytosol | 1.3.1.9 | - | -
Enoyl-[acyl-carrier-protein] reductase (NADPH) (n-C14:1) | H+ + NADPH + Trans-3-cis-7-myristoleoyl-[acyl-carrier protein] → NADP+ + Cis-tetradec-7-enoyl-[acyl-carrier protein] (n-C14:1) | cytosol | 1.3.1.10 | - | -
Enoyl-[acyl-carrier-protein] reductase (NADPH) (n-C12:1) | H+ + NADPH + Trans-3-cis-5-dodecenoyl-[acyl-carrier protein] → NADP+ + Cis-dodec-5-enoyl-[acyl-carrier protein] (n-C12:1) | cytosol | 1.3.1.10 | - | -
UDP-N-acetylmuramoyl-L-alanyl-D-glutamate synthetase | ATP C10H12N5O13P3 + glu-D + UDP-N-acetylmuramoyl-L-alanine → UDP-N-acetylmuramoyl-L-alanyl-D-glutamate + ADP C10H12N5O10P2 + H+ + Phosphate | cytosol | 6.3.2.9 | - | -
Undecaprenyl-diphosphatase | H2O + Undecaprenyl diphosphate → H+ + Undecaprenyl phosphate + Phosphate | cytosol | - | - | -
Undecaprenyl-diphosphatase (periplasm) | H2O + Undecaprenyl diphosphate → Phosphate + Undecaprenyl phosphate + H+ | periplasm | - | - | -
UDPgalactopyranose mutase | UDPgalactose → UDP-D-galacto-1,4-furanose | cytosol | 5.4.99.9 | - | -
GDP-4-dehydro-6-deoxy-D-mannose epimerase | GDP-4-dehydro-6-deoxy-D-mannose → GDP-4-oxo-L-fucose | cytosol | 5 | - | -
GDP-4-oxo-L-fucose reductase | GDP-4-oxo-L-fucose + H+ + NADPH → NADP+ + GDP-L-fucose | cytosol | 1.1.1.271 | - | -
GDP-mannose mannosyl hydrolase | GDP-D-mannose + H2O → H+ + D-Mannose + GDP C10H12N5O11P2 | cytosol | - | - | -
GDP-mannose phyrophosphatase | GDP-D-mannose + H2O → D-Mannose 1-phosphate + 2 H+ + GMP C10H12N5O8P | cytosol | 3.6.1.-, 3.6.1.21 | - | -
Mannose-1-phosphate guanylyltransferase (GDP) | GDP C10H12N5O11P2 + H+ + D-Mannose 1-phosphate → Phosphate + GDP-D-mannose | cytosol | 2.7.7.22 | - | -
GDP-D-mannose dehydratase | GDP-D-mannose → GDP-4-dehydro-6-deoxy-D-mannose + H2O | cytosol | 4.2.1.47 | - | -